Gut microbiome atlas model msp_1107: Tyrosine metabolism
Organism: [Bacteroides] sp. CAG:1060 (metagenomic species pangenome msp_1107)
17 reactions.
The model file names no subsystems; reactions are grouped by the subsystem or pathway that their identifiers have in BiGG, VMH, KEGG or MetaCyc, so a group may be only a fragment of its pathway.

1. S-Adenosyl-L-methionine:catechol O-methyltransferase (rxn01838), EC 2.1.1.6
   S-Adenosyl-L-methionine + Arterenol => S-Adenosyl-homocysteine + H+ + L-Normetanephrine  (cytosol)

2. S-Adenosyl-L-methionine:catechol O-methyltransferase (rxn02367), EC 2.1.1.6
   S-Adenosyl-L-methionine + Homoprotocatechuate <=> S-Adenosyl-homocysteine + H+ + Homovanillate  (cytosol)

3. S-Adenosyl-L-methionine:catechol O-methyltransferase (rxn03339), EC 2.1.1.6
   S-Adenosyl-L-methionine + Dihydroxymandelic acid <=> S-Adenosyl-homocysteine + H+ + Vanillylmandelic acid  (cytosol)

4. 4-Hydroxyphenylacetaldehyde:NAD+ oxidoreductase (rxn01943), EC 1.2.1.5, 1.2.1.29, 1.2.1.53
   H2O + NAD + 4-Hydroxyphenylacetaldehyde => NADH + 2 H+ + 4-Hydroxyphenylacetate  (cytosol)

5. 4-Hydroxyphenylacetate:CoA ligase (AMP-forming) (rxn01946), EC 6.2.1.30, 6.2.1.-
   ATP + CoA + H+ + 4-Hydroxyphenylacetate => PPi + AMP + 4-Hydroxyphenylacetyl-CoA  (cytosol)

6. 4-Hydroxyphenylacetaldehyde:NADP+ oxidoreductase (rxn01944), EC 1.2.1.5
   H2O + NADP + 4-Hydroxyphenylacetaldehyde => NADPH + 2 H+ + 4-Hydroxyphenylacetate  (cytosol)

7. S-Adenosyl-L-methionine:catechol O-methyltransferase (rxn02088), EC 2.1.1.6
   S-Adenosyl-L-methionine + L-Adrenaline => S-Adenosyl-homocysteine + H+ + L-Metanephrine  (cytosol)

8. 3,4-Dihydroxyphenylacetaldehyde:NAD+ oxidoreductase (rxn02364), EC 1.2.1.5, 1.2.1.29
   H2O + NAD + Protocatechuatealdehyde => NADH + 2 H+ + Homoprotocatechuate  (cytosol)

9. 3,4-Dihydroxyphenylacetaldehyde:NADP+ oxidoreductase (rxn02365), EC 1.2.1.5
   H2O + NADP + Protocatechuatealdehyde => NADPH + 2 H+ + Homoprotocatechuate  (cytosol)

10. S-Adenosyl-L-methionine:catechol O-methyltransferase (rxn02994), EC 2.1.1.6
   S-Adenosyl-L-methionine + Dopamine => S-Adenosyl-homocysteine + H+ + 3-Methoxytyramine  (cytosol)

11. S-Adenosyl-L-methionine:catechol O-methyltransferase (rxn03334), EC 2.1.1.6
   S-Adenosyl-L-methionine + 3,4-Dihydroxyphenylethyleneglycol => S-Adenosyl-homocysteine + H+ + 3-Methoxy-4-hydroxyphenylethyleneglycol  (cytosol)

12. 3,4-Dihydroxymandelaldehyde:NAD+ oxidoreductase (rxn03335), EC 1.2.1.5
   H2O + NAD + 3,4-Dihydroxymandelaldehyde => NADH + 2 H+ + Dihydroxymandelic acid  (cytosol)

13. 3,4-Dihydroxymandelaldehyde:NADP+ oxidoreductase (rxn03336), EC 1.2.1.5
   H2O + NADP + 3,4-Dihydroxymandelaldehyde => NADPH + 2 H+ + Dihydroxymandelic acid  (cytosol)

14. 3-Methoxy-4-hydroxyphenylacetaldehyde:NAD+ oxidoreductase (rxn03340), EC 1.2.1.5
   H2O + NAD + 3-Methoxy-4-hydroxyphenylacetaldehyde => NADH + 2 H+ + Homovanillate  (cytosol)

15. 3-Methoxy-4-hydroxyphenylacetaldehyde:NADP+ oxidoreductase (rxn03341), EC 1.2.1.5
   H2O + NADP + 3-Methoxy-4-hydroxyphenylacetaldehyde => NADPH + 2 H+ + Homovanillate  (cytosol)

16. 3-Methoxy-4-hydroxyphenylglycolaldehyde:NAD+ oxidoreductase (rxn03343), EC 1.2.1.5
   H2O + NAD + 3-Methoxy-4-hydroxyphenylglycolaldehyde => NADH + 2 H+ + Vanillylmandelic acid  (cytosol)

17. 3-Methoxy-4-hydroxyphenylglycolaldehyde:NADP+ oxidoreductase (rxn03344), EC 1.2.1.5
   H2O + NADP + 3-Methoxy-4-hydroxyphenylglycolaldehyde => NADPH + 2 H+ + Vanillylmandelic acid  (cytosol)